Cardiolipin Biosynthesis CL(a-13:0/i-13:0/14:0/24:0) (SMP0433274)

Organism: Mus musculus
Category: Metabolite Pathway / Metabolic

Description:
Cardiolipin (CL) is an important component of the inner mitochondrial membrane where it constitutes about 20% of the total lipid composition. It is essential for the optimal function of numerous enzymes that are involved in mitochondrial energy metabolism (Wikipedia). Cardiolipin biosynthesis occurs mainly in the mitochondria, but there also exists an alternative synthesis route for CDP-diacylglycerol that takes place in the endoplasmic reticulum. This second route may supplement this pathway. All membrane-localized enzymes are coloured dark green in the image. First, dihydroxyacetone phosphate (or glycerone phosphate) from glycolysis is used by the cytosolic enzyme glycerol-3-phosphate dehydrogenase [NAD(+)] to synthesize sn-glycerol 3-phosphate. Second, the mitochondrial outer membrane enzyme glycerol-3-phosphate acyltransferase esterifies an acyl-group to the sn-1 position of sn-glycerol 3-phosphate to form 1-acyl-sn-glycerol 3-phosphate (lysophosphatidic acid or LPA). Third, the enzyme 1-acyl-sn-glycerol-3-phosphate acyltransferase converts LPA into phosphatidic acid (PA or 1,2-diacyl-sn-glycerol 3-phosphate) by esterifying an acyl-group to the sn-2 position of the glycerol backbone. PA is then transferred to the inner mitochondrial membrane to continue cardiolipin synthesis. Fourth, magnesium-dependent phosphatidate cytidylyltransferase catalyzes the conversion of PA into CDP-diacylglycerol. Fifth, CDP-diacylglycerol--glycerol-3-phosphate 3-phosphatidyltransferase synthesizes phosphatidylglycerophosphate (PGP). Sixth, phosphatidylglycerophosphatase and protein-tyrosine phosphatase dephosphorylates PGP to form phosphatidylglycerol (PG). Last, cardiolipin synthase catalyzes the synthesis of cardiolipin by transferring a phosphatidyl group from a second CDP-diacylglycerol to PG. It requires a divalent metal cation cofactor.

Reactions among these elements:
1. Dihydroxyacetone phosphate + NADH => Glycerol 3-phosphate + NAD; catalyst: Glycerol-3-phosphate dehydrogenase [NAD(+)], cytoplasmic (Gpd1)
2. Anteisotridecanoyl-CoA + Glycerol 3-phosphate => Coenzyme A + LysoPA(a-13:0/0:0); catalyst: Glycerol-3-phosphate acyltransferase
3. LysoPA(a-13:0/0:0) + Isotridecanoyl-CoA => PA(a-13:0/i-13:0) + Coenzyme A; catalyst: 1-Acyl-sn-glycerol-3-phosphate acyltransferase epsilon
4. Cytidine triphosphate + PA(a-13:0/i-13:0) => Pyrophosphate + CDP-DG(a-13:0/i-13:0); catalyst: Phosphatidate cytidylyltransferase 2
5. CDP-DG(a-13:0/i-13:0) + Glycerol 3-phosphate => PGP(a-13:0/i-13:0) + Cytidine monophosphate; catalyst: CDP-diacylglycerol--glycerol-3-phosphate 3-phosphatidyltransferase, mitochondrial

Proteins:
Glycerol-3-phosphate dehydrogenase [NAD(+)], cytoplasmic (Gpd1, P13707); Glycerol-3-phosphate dehydrogenase [NAD(+)], cytoplasmic (Gpd1, Q5DTS5); 1-Acyl-sn-glycerol-3-phosphate acyltransferase epsilon (Agpat5, Q9D1E8); 1-acyl-sn-glycerol-3-phosphate acyltransferase epsilon (Agpat5, Q8CGN6); Phosphatidate cytidylyltransferase 2 (Cds2, Q99L43); Phosphatidate cytidylyltransferase 2 (Cds2, Q6NSU1); CDP-diacylglycerol--glycerol-3-phosphate 3-phosphatidyltransferase, mitochondrial (Pgs1, Q8BHF7); CDP-diacylglycerol--glycerol-3-phosphate 3-phosphatidyltransferase, mitochondrial (Pgs1, Q8R4R7); Phosphatidylglycerophosphatase and protein-tyrosine phosphatase 1 (Ptpmt1, Q66GT5); Phosphatidylglycerophosphatase and protein-tyrosine phosphatase 1 (Ptpmt1, Q9D622); Glycerol-3-phosphate acyltransferase; Cardiolipin synthase

Genes in the diagram:
Gpam, Crls1

Metabolites:
Anteisotridecanoyl-CoA; CDP-DG(14:0/24:0); CDP-DG(a-13:0/i-13:0); Coenzyme A; Cytidine monophosphate; Cytidine triphosphate; Dihydroxyacetone phosphate; Glycerol 3-phosphate; Hydrogen Ion; Isotridecanoyl-CoA; LysoPA(a-13:0/0:0); NAD; NADH; PA(a-13:0/i-13:0); PG(16:0/16:0); PGP(a-13:0/i-13:0); Phosphate; Pyrophosphate; Water

References:
PMID 3027100, PMID 3755721, PMID 3015943, PMID 1721057, PMID 16682971, PMID 16141072